Cardiolipin Biosynthesis CL(i-12:0/i-13:0/i-21:0/a-13:0) (SMP0051657, PW052565)

Organism: Homo sapiens
Category: Metabolite Pathway / Disease

Summary:
Cardiolipin (CL) is an important component of the inner mitochondrial membrane where it constitutes about 20% of the total lipid composition. It is essential for the optimal function of numerous enzymes that are involved in mitochondrial energy metabolism. (Wikipedia) Cardiolipin biosynthesis occurs mainly in the mitochondria, but there also exists an alternative synthesis route for CDP-diacylglycerol that takes place in the endoplasmic reticulum. This second route may supplement this pathway. All membrane-localized enzymes are coloured dark green in the image. First, dihydroxyacetone phosphate (or glycerone phosphate) from glycolysis is used by the cytosolic enzyme glycerol-3-phosphate dehydrogenase [NAD(+)] to synthesize sn-glycerol 3-phosphate. Second, the mitochondrial outer membrane enzyme glycerol-3-phosphate acyltransferase esterifies an acyl-group to the sn-1 position of sn-glycerol 3-phosphate to form 1-acyl-sn-glycerol 3-phosphate (lysophosphatidic acid or LPA). Third, the enzyme 1-acyl-sn-glycerol-3-phosphate acyltransferase converts LPA into phosphatidic acid (PA or 1,2-diacyl-sn-glycerol 3-phosphate) by esterifying an acyl-group to the sn-2 position of the glycerol backbone. PA is then transferred to the inner mitochondrial membrane to continue cardiolipin synthesis. Fourth, magnesium-dependent phosphatidate cytidylyltransferase catalyzes the conversion of PA into CDP-diacylglycerol. Fifth, CDP-diacylglycerol--glycerol-3-phosphate 3-phosphatidyltransferase synthesizes phosphatidylglycerophosphate (PGP). Sixth, phosphatidylglycerophosphatase and protein-tyrosine phosphatase dephosphorylates PGP to form phosphatidylglycerol (PG). Last, cardiolipin synthase catalyzes the synthesis of cardiolipin by transferring a phosphatidyl group from a second CDP-diacylglycerol to PG. It requires a divalent metal cation cofactor. Newly synthesized cardiolipins undergo remodeling, a process carried out by the enzyme tafazzin. A mutated tafazzin gene disrupts this post-synthetic remodeling and causes Barth syndrome (BTHS), an X-linked human disease (PMID: 16973164). BTHS patients seem to lack acyl specificity and consequently, many potential cardiolipin species can exist (PMID: 16226238).

Reactions:
1. NADH + Dihydroxyacetone phosphate + Hydrogen Ion => NAD + Glycerol 3-phosphate; enzyme: Glycerol-3-phosphate dehydrogenase [NAD(+)], cytoplasmic (GPD1)
2. Isododecanoyl-CoA + Glycerol 3-phosphate => Coenzyme A + LPA(i-12:0/0:0); enzyme: Glycerol-3-phosphate acyltransferase 1, mitochondrial (GPAM)
3. LPA(i-12:0/0:0) + Isotridecanoyl-CoA => PA(i-12:0/i-13:0) + Coenzyme A; enzyme: 1-acyl-sn-glycerol-3-phosphate acyltransferase epsilon (AGPAT5)
4. PA(i-12:0/i-13:0) + Cytidine triphosphate => Pyrophosphate + CDP-DG(i-12:0/i-13:0); enzyme: Phosphatidate cytidylyltransferase 2 (CDS2); EC 2.7.7.41
5. CDP-DG(i-12:0/i-13:0) + Glycerol 3-phosphate => Cytidine monophosphate + PGP(i-12:0/i-13:0); enzyme: CDP-diacylglycerol--glycerol-3-phosphate 3-phosphatidyltransferase, mitochondrial (PGS1); EC 2.7.8.5
6. Water + PGP(i-12:0/i-13:0) => PG(i-12:0/i-13:0) + Phosphate; enzyme: Phosphatidylglycerophosphatase and protein-tyrosine phosphatase 1 (PTPMT1)
7. PG(i-12:0/i-13:0) + CDP-DG(i-21:0/a-13:0) => Cytidine monophosphate + CL(i-12:0/i-13:0/i-21:0/a-13:0); enzyme: Cardiolipin synthase (CRLS1)

Linked pathways:
Glycolysis via Dihydroxyacetone phosphate

Proteins:
Phosphatidate cytidylyltransferase 2 (CDS2, O95674); Cardiolipin synthase (CRLS1, Q9UJA2); CDP-diacylglycerol--glycerol-3-phosphate 3-phosphatidyltransferase, mitochondrial (PGS1, Q32NB8); Glycerol-3-phosphate acyltransferase 1, mitochondrial (GPAM, Q9HCL2); Glycerol-3-phosphate dehydrogenase [NAD(+)], cytoplasmic (GPD1, P21695); Phosphatidylglycerophosphatase and protein-tyrosine phosphatase 1 (PTPMT1, Q8WUK0); 1-acyl-sn-glycerol-3-phosphate acyltransferase epsilon (AGPAT5, Q9NUQ2)

Metabolites:
CDP-DG(i-12:0/i-13:0); CDP-DG(i-21:0/a-13:0); CL(i-12:0/i-13:0/i-21:0/a-13:0); Coenzyme A; Cytidine monophosphate; Cytidine triphosphate; Dihydroxyacetone phosphate; Glycerol 3-phosphate; Hydrogen Ion; Isododecanoyl-CoA; Isotridecanoyl-CoA; LPA(i-12:0/0:0); NAD; NADH; PA(i-12:0/i-13:0); PG(i-12:0/i-13:0); PGP(i-12:0/i-13:0); Phosphate; Pyrophosphate; Water

References:
PMID 16678169, PMID 21173190, PMID 22409430, PMID 18238778, PMID 16460752, PMID 24549054, PMID 7772607, PMID 14702039, PMID 17974005